Path2Models BMID000000140387: Aminoacyl-tRNA biosynthesis
Organism: Sideroxydans lithotrophicus (strain ES-1)
27 reactions and 52 genes.
The model assigns no subsystems; reactions are grouped by the KEGG pathway of their KEGG reaction, so a group may be only a fragment of its pathway. Arrows are two-way because the pipeline did not curate directions.

reaction | equation | compartment | EC | gene rule | PMID
10-Formyltetrahydrofolate:L-methionyl-tRNA N-formyltransferase | (6S)-5,6,7,8-tetrahydrofolate + N-formylmethionyl-tRNA(fMet) <=> 10-formyltetrahydrofolate(2-) + Met-tRNA(Met) | intracellular | 2.1.2.9 | Slit_0009 or Slit_1373 | -
L-Methionine:tRNAMet ligase (AMP-forming) | H(+) + diphosphate(3-) + AMP + Met-tRNA(Met) <=> ATP + L-methionine zwitterion + tRNA(Met) | intracellular | 6.1.1.10 | Slit_2544 or MetaCyc_GH9F_2594_MONOMER | -
L-Cysteine:tRNA(Cys) ligase (AMP-forming) | H(+) + ATP + L-cysteine zwitterion + tRNA(Cys) <=> diphosphate(3-) + AMP + L-cysteinyl-tRNA(Cys) | intracellular | 6.1.1.16 | Slit_0675 or MetaCyc_GH9F_687_MONOMER | -
L-glutamate:tRNA(Glu) ligase (AMP-forming) | ATP + L-glutamate + tRNA(Glu) <=> diphosphate(3-) + AMP + L-glutamyl-tRNA(Glu) | intracellular | 6.1.1.17, 6.1.1.24 | Slit_1539 or MetaCyc_GH9F_1570_MONOMER or MetaCyc_GH9F_981_MONOMER | -
Glu-tRNA(Gln):L-glutamine amido-ligase(ADP-forming) | H2O + ATP + L-glutamine zwitterion + L-glutamyl-tRNA(Glu) <=> 2 H(+) + ADP + L-glutamate + Gln-tRNA(Gln) + phosphate | intracellular | 6.3.5.7 | Slit_0133 or Slit_0134 or Slit_0135 or MetaCyc_GH9F_133_MONOMER or MetaCyc_GH9F_134_MONOMER or MetaCyc_GH9F_135_MONOMER | -
L-Glutamine:tRNA(Gln) ligase (AMP-forming) | H(+) + diphosphate(3-) + AMP + Gln-tRNA(Gln) <=> ATP + L-glutamine zwitterion + tRNA(Gln) | intracellular | 6.1.1.18 | Slit_0673 or MetaCyc_GH9F_685_MONOMER | -
Asp-tRNA(Asn):L-glutamine amido-ligase (ADP-forming) | H2O + ATP + L-glutamine zwitterion + L-aspartyl-tRNA(Asn) <=> 2 H(+) + ADP + L-glutamate + Asn-tRNA(Asn) + phosphate | intracellular | 6.3.5.6 | Slit_0133 or Slit_0134 or Slit_0135 or MetaCyc_GH9F_133_MONOMER or MetaCyc_GH9F_134_MONOMER or MetaCyc_GH9F_135_MONOMER | -
L-Asparagine:tRNA(Asn) ligase (AMP-forming) | H(+) + diphosphate(3-) + AMP + Asn-tRNA(Asn) <=> L-asparagine zwitterion + ATP + tRNA(Asn) | intracellular | 6.1.1.22 | - | -
L-Aspartate:tRNAAsp ligase (AMP-forming) | ATP + L-aspartate(1-) + tRNA(Asn) <=> diphosphate(3-) + AMP + L-aspartyl-tRNA(Asn) | intracellular | 6.1.1.-, 6.1.1.23 | - | -
L-Aspartate:tRNA(Asp) ligase (AMP-forming) | ATP + L-aspartate(1-) + tRNA(Asp) <=> diphosphate(3-) + AMP + L-aspartyl-tRNA(Asn) | intracellular | 6.1.1.12, 6.1.1.23 | Slit_0973 or MetaCyc_GH9F_990_MONOMER | -
L-Isoleucine:tRNA(Ile) ligase (AMP-forming) | H(+) + diphosphate(3-) + AMP + L-isoleucyl-tRNA(Ile) <=> L-isoleucine zwitterion + ATP + tRNA(Ile) | intracellular | 6.1.1.5 | Slit_2090 or MetaCyc_GH9F_2136_MONOMER | -
L-Histidine:tRNA(His) ligase (AMP-forming) | H(+) + diphosphate(3-) + AMP + L-histidyl-tRNA(His) <=> L-histidine zwitterion + ATP + tRNA(His) | intracellular | 6.1.1.21 | Slit_1415 or MetaCyc_GH9F_1445_MONOMER or MetaCyc_GH9F_1435_MONOMER | -
L-Phenylalanine:tRNA(Ala) ligase (AMP-forming) | H(+) + diphosphate(3-) + AMP + L-phenylalanyl-tRNA(Phe) <=> ATP + tRNA(Phe) + L-phenylalanine | intracellular | 6.1.1.20 | Slit_1731 or Slit_1733 or MetaCyc_GH9F_1765_MONOMER or MetaCyc_GH9F_1767_MONOMER | -
L-Arginine:tRNA(Arg) ligase (AMP-forming) | 2 H(+) + diphosphate(3-) + AMP + Arg-tRNA(Arg) <=> ATP + L-argininium(1+) + tRNA(Arg) | intracellular | 6.1.1.19 | Slit_0126 or MetaCyc_GH9F_126_MONOMER | -
glycine:tRNA(Gly) ligase (AMP-forming) | H(+) + diphosphate(3-) + AMP + glycyl-tRNA(Gly) <=> glycine + ATP + tRNA(Gly) | intracellular | 6.1.1.14 | Slit_0468 or Slit_0469 or MetaCyc_GH9F_478_MONOMER or MetaCyc_GH9F_479_MONOMER | -
L-Serine:tRNA(Ser) ligase (AMP-forming) | H(+) + diphosphate(3-) + AMP + L-seryl-tRNA(Ser) <=> ATP + L-serine + tRNA(Ser) | intracellular | 6.1.1.11 | Slit_2576 or MetaCyc_GH9F_2627_MONOMER | -
L-serine:tRNASec ligase (AMP-forming) | H(+) + ATP + L-serine + tRNA(Sec) <=> diphosphate(3-) + AMP + L-seryl-tRNA(Sec) | intracellular | 6.1.1.11 | Slit_2576 or MetaCyc_GH9F_2627_MONOMER | -
L-Valine:tRNAVal ligase (AMP-forming) | H(+) + diphosphate(3-) + AMP + L-valyl-tRNA(Val) <=> L-valine zwitterion + ATP + tRNA(Val) | intracellular | 6.1.1.9 | Slit_2413 or MetaCyc_GH9F_2462_MONOMER | -
L-Alanine:tRNA(Ala) ligase (AMP-forming) | H(+) + diphosphate(3-) + AMP + Ala-tRNA(Ala) <=> ATP + L-alanine zwitterion + tRNA(Ala) | intracellular | 6.1.1.7 | Slit_2103 or MetaCyc_GH9F_2149_MONOMER | -
L-Lysine:tRNALys ligase (AMP-forming) | H(+) + ATP + L-lysinium(1+) + MNXM95609 <=> diphosphate(3-) + AMP + L-lysyl-tRNA(Lys) | intracellular | 6.1.1.6 | Slit_1499 or MetaCyc_GH9F_1523_MONOMER | -
L-Leucine:tRNA(Leu) ligase (AMP-forming) | H(+) + diphosphate(3-) + AMP + Leu-tRNA(Leu) <=> L-leucine zwitterion + ATP + tRNA(Leu) | intracellular | 6.1.1.4 | Slit_2847 or MetaCyc_GH9F_2901_MONOMER | -
L-Threonine:tRNA(Thr) ligase (AMP-forming) | H(+) + diphosphate(3-) + AMP + L-threonyl-tRNA(Thr) <=> L-threonine zwitterion + ATP + tRNA(Thr) | intracellular | 6.1.1.3 | Slit_1737 or MetaCyc_GH9F_1771_MONOMER | -
L-Tryptophan -tRNA(Trp) ligase (AMP-forming) | H(+) + diphosphate(3-) + AMP + L-tryptophyl-tRNA(Trp) <=> ATP + tRNA(Trp) + L-tryptophan zwitterion | intracellular | 6.1.1.2 | Slit_1626 or MetaCyc_GH9F_1659_MONOMER | -
L-Tyrosine:tRNA(Tyr) ligase (AMP-forming) | H(+) + diphosphate(3-) + AMP + L-tyrosyl-tRNA(Tyr) <=> ATP + L-tyrosine zwitterion + tRNA(Tyr) | intracellular | 6.1.1.1 | Slit_2449 or MetaCyc_GH9F_2499_MONOMER | -
L-proline:tRNA(Pro) ligase (AMP-forming) | H(+) + diphosphate(3-) + AMP + L-prolyl-tRNA(Pro) <=> L-proline + ATP + tRNA(Pro) | intracellular | 6.1.1.15 | Slit_0746 or MetaCyc_GH9F_758_MONOMER | -
L-Glutamate:tRNA(Gln) ligase (AMP-forming) | H(+) + ATP + tRNA(Gln) + L-glutamate <=> diphosphate(3-) + AMP + L-glutamyl-tRNA(Glu) | intracellular | 6.1.1.24 | MetaCyc_GH9F_1570_MONOMER | -
selenophosphate:L-seryl-tRNASec selenium transferase | H(+) + phosphate + L-selenocysteinyl-tRNA(Sec) <=> selenophosphate + L-seryl-tRNA(Sec) | intracellular | 2.9.1.1 | - | -